Cardiolipin Biosynthesis CL(12:0/i-12:0/a-15:0/a-17:0) (SMP0267264)

Organism: Mus musculus
Category: Metabolite Pathway / Metabolic

Summary
Cardiolipin (CL) is an important component of the inner mitochondrial membrane where it constitutes about 20% of the total lipid composition. It is essential for the optimal function of numerous enzymes that are involved in mitochondrial energy metabolism (Wikipedia). Cardiolipin biosynthesis occurs mainly in the mitochondria, but there also exists an alternative synthesis route for CDP-diacylglycerol that takes place in the endoplasmic reticulum. This second route may supplement this pathway. All membrane-localized enzymes are coloured dark green in the image. First, dihydroxyacetone phosphate (or glycerone phosphate) from glycolysis is used by the cytosolic enzyme glycerol-3-phosphate dehydrogenase [NAD(+)] to synthesize sn-glycerol 3-phosphate. Second, the mitochondrial outer membrane enzyme glycerol-3-phosphate acyltransferase esterifies an acyl-group to the sn-1 position of sn-glycerol 3-phosphate to form 1-acyl-sn-glycerol 3-phosphate (lysophosphatidic acid or LPA). Third, the enzyme 1-acyl-sn-glycerol-3-phosphate acyltransferase converts LPA into phosphatidic acid (PA or 1,2-diacyl-sn-glycerol 3-phosphate) by esterifying an acyl-group to the sn-2 position of the glycerol backbone. PA is then transferred to the inner mitochondrial membrane to continue cardiolipin synthesis. Fourth, magnesium-dependent phosphatidate cytidylyltransferase catalyzes the conversion of PA into CDP-diacylglycerol. Fifth, CDP-diacylglycerol--glycerol-3-phosphate 3-phosphatidyltransferase synthesizes phosphatidylglycerophosphate (PGP). Sixth, phosphatidylglycerophosphatase and protein-tyrosine phosphatase dephosphorylates PGP to form phosphatidylglycerol (PG). Last, cardiolipin synthase catalyzes the synthesis of cardiolipin by transferring a phosphatidyl group from a second CDP-diacylglycerol to PG. It requires a divalent metal cation cofactor.

References
PMID 3027100, PMID 3755721, PMID 3015943, PMID 1721057, PMID 16682971, PMID 16141072